# Triacylglycerol Metabolism TG(12:0/16:0/16:1(9Z)) (SMP0006806, PW007664)

Organism: Saccharomyces cerevisiae
Category: Metabolite Pathway / Metabolic

## Description
A triglyceride (TG, triacylglycerol, TAG, or triacylglyceride) is an ester derived from glycerol and three fatty acids. The biosynthesis of triacylglycerol is localized to the endoplasmic reticulum membrane and starts with glycerol 3-phosphate reacting with acyl-CoA through a glycerol-3-phosphate O-acyltransferase resulting in the release of lysophosphatidic acid (LPA). This, in turn, reacts with an acyl-CoA through a lipase complex resulting in the release of CoA and phosphatidic acid. Phosphatidic acid reacts with water through a phosphatidic acid phosphohydrolase 1 resulting in the release of a phosphate and a diacylglycerol. This reaction can be reversed through a CTP-dependent diacylglycerol kinase. The diacylglycerol reacts in the endoplasmic reticulum with an acyl-CoA through a diacylglycerol O-acyltransferase resulting in the release of coenzyme A and a triacylglycerol. Triacylglycerol metabolism begins with a reaction with water through lipase resulting in the release of a fatty acid, hydrogen ion, and a diacylglycerol. Diacylglycerol then reacts with a lipase 3 resulting in the release of a fatty acid and a monoacylglycerol. Monoacylglycerol reacts with monoglyceride lipase resulting in the release of a fatty acid in glycerol.

## Reactions
1. long-chain fatty acyl-CoA + Glycerol 3-phosphate => Coenzyme A + LPA(12:0/0:0); catalyst: glycerol-3-phosphate O-acyltransferase / dihydroxyacetone phosphate acyltransferase (GPT2); EC 2.3.1.15,2.3.1.42
2. long-chain fatty acyl-CoA + LPA(12:0/0:0) => Coenzyme A + PA(12:0/16:1(9Z)); catalyst: oleoyl-CoA: lysophosphatidate acyltransferase (LOA1, ALE1, TGL4, SLC1, TGL5); EC 2.3.1.23,2.3.1.51
3. Water + PA(12:0/16:1(9Z)) => DG(12:0/16:1(9Z)/0:0) + Phosphate; catalyst: Phosphatidic acid phosphohydrolase 1 (PAH1); EC 3.1.3.4
4. Water + DG(12:0/16:1(9Z)/0:0) => Palmitic acid + Hydrogen Ion + MG(16:0/0:0/0:0); catalyst: Lipase 3 (TGL3); EC 3.1.1.3
5. Water + MG(16:0/0:0/0:0) => Glycerol + Palmitic acid + Hydrogen Ion; catalyst: Monoglyceride lipase (YJU3); EC 3.1.1.23
6. DG(12:0/16:1(9Z)/0:0) + MG(16:0/0:0/0:0) => TG(12:0/16:0/16:1(9Z))
7. Water + TG(12:0/16:0/16:1(9Z)) => Hydrogen Ion + Fatty Acid + DG(12:0/16:1(9Z)/0:0); catalyst: triacylglycerol lipase complex (TGL3, TGL4, TGL5, TGL1, TGL2); EC 3.1.1.13
8. long-chain fatty acyl-CoA + DG(12:0/16:1(9Z)/0:0) => Coenzyme A + TG(12:0/16:0/16:1(9Z)); catalyst: Diacylglycerol O-acyltransferase 1 (DGA1); EC 2.3.1.20,2.3.1.22
9. Cytidine triphosphate + DG(12:0/16:1(9Z)/0:0) => CDP + PA(12:0/16:1(9Z)) + Hydrogen Ion; catalyst: CTP-dependent diacylglycerol kinase 1 (DGK1); EC 2.7.1.174
10. long-chain fatty acyl-CoA + Glycerol 3-phosphate => Coenzyme A + LPA(12:0/0:0); catalyst: Glycerol-3-phosphate O-acyltransferase (GPT2, SCT1); EC 2.3.1.15,2.3.1.42

## Proteins
Lipase 3 (TGL3, P40308); Lipase 2 (TGL2, P54857); Lipase 5 (TGL5, Q12043); Lipase 4 (TGL4, P36165); Diacylglycerol O-acyltransferase 1 (DGA1, Q08650); Sterol esterase TGL1 (TGL1, P34163); Monoglyceride lipase (YJU3, P28321); Glycerol-3-phosphate O-acyltransferase 2 (GPT2, P36148); Glycerol-3-phosphate O-acyltransferase 1 (SCT1, P32784); acyl-CoA:lyso-phospholipid acyltransferase (ALE1, Q08548); Probable 1-acyl-sn-glycerol-3-phosphate acyltransferase (SLC1, P33333); Lysophosphatidic acid:oleoyl-CoA acyltransferase 1 (LOA1, Q06508); glycerol-3-phosphate O-acyltransferase / dihydroxyacetone phosphate acyltransferase (GPT2, P36148); CTP-dependent diacylglycerol kinase 1 (DGK1, Q12382); Phosphatidic acid phosphohydrolase 1 (PAH1, P32567)

## Metabolites
CDP; Coenzyme A; Cytidine triphosphate; DG(12:0/16:1(9Z)/0:0); Fatty Acid; Glycerol; Glycerol 3-phosphate; Hydrogen Ion; LPA(12:0/0:0); MG(16:0/0:0/0:0); PA(12:0/16:1(9Z)); Palmitic acid; Phosphate; TG(12:0/16:0/16:1(9Z)); Water; long-chain fatty acyl-CoA

## References
PMID 10515935, PMID 16916618, PMID 16267052, PMID 22345606, PMID 11544256, PMID 8196765, PMID 24374639, PMID 7608137, PMID 1332308, PMID 9169874, PMID 8972579, PMID 8203164, PMID 8408076, PMID 9169867